Aromatic Compound degradation in Cutibacterium granulosum DSM 20700
Subsystem of EMBL GEMs Cutibacterium granulosum DSM 20700, a genome-scale metabolic model of Cutibacterium granulosum DSM 20700. It holds 3 reactions and 1 gene.
The model file names no subsystems; reactions are grouped by the subsystem or pathway that their identifiers have in BiGG, VMH, KEGG or MetaCyc, so a group may be only a fragment of its pathway.

1. Benzoylsuccinyl-CoA thiolase
   Coenzyme A + 4 H+ + O-Succinylbenzoyl-CoA <-> Succinyl-CoA + Benzoyl-CoA  (cytosol)

2. Succinyl:benzoate CoA transferase
   4 H+ + Succinyl-CoA + Benzoate <-> Succinate + Benzoyl-CoA  (cytosol)
   Genes: WP_021103306.1

3. Succinyl:4-hydroxybenzoate CoA transferase
   4-Hydroxybenzoate + Succinyl-CoA <-> Succinate + 4 hydroxybenoyl CoA  (cytosol)
   Genes: WP_021103306.1